2021361.5 (emmamglass/Gardnerella_Pangenome): Selenocompound metabolism
Organism: Bifidobacteriaceae bacterium NR017
6 reactions and 17 genes.
The model file names no subsystems; reactions are grouped by the subsystem or pathway that their identifiers have in BiGG, VMH, KEGG or MetaCyc, so a group may be only a fragment of its pathway.
Identifiers like rpe:RPE_1761 are KEGG genes, often of other species, which seem to stand in for this genome's matching genes.

1. ATP:selenate adenylyltransferase, EC 2.7.7.4
   Selenate + ATP <=> PPi + Adenylylselenate  (cytosol)
   Genes: rpe:RPE_1761 or azt:TSH58p_03810 or abs:AZOBR_140268 or gak:X907_0578 or pmob:HG718_01310 or rpd:RPD_1153

2. Hydrogen selenide:NADP+ oxidoreductase, EC 1.8.1.-, 1.8.1.9
   3 NADPH + Selenite + 4 H+ <=> 3 NADP + Selenide + 3 H2O  (cytosol)
   Genes: tpr:Tpau_2496 or ffa:FFWV33_10370 or cnc:CNE_2c10520 or sfu:Sfum_3874 or gva:HMPREF0424_0054

3. CHLREDRAFT_179884 aminotransferase-like protein [SP:A8JGE3_CHLRE], EC 4.4.1.16
   Selenocysteine + AH2 <=> L-Alanine + Selenide + A  (cytosol)
   Genes: rvi:RVIR1_05940 or gva:HMPREF0424_0386 or cuj:CUL131002_1183c

4. methaneselenol:NADP+ oxidoreductase, EC 1.8.1.9
   Methylselenic acid + 2 NADPH + 3 H+ <=> Methaneselenol + 2 H2O + 2 NADP  (cytosol)
   Genes: tpr:Tpau_2496 or ffa:FFWV33_10370 or cnc:CNE_2c10520 or sfu:Sfum_3874 or gva:HMPREF0424_0054

5. 5-methyltetrahydropteroyltri-L-glutamate:L-selenohomocysteine Se-methyltransferase, EC 2.1.1.13, 2.1.1.14
   5-Methyltetrahydropteroyltri-L-glutamate + Selenohomocysteine <=> Tetrahydropteroyltri-L-glutamate + Selenomethionine  (cytosol)
   Genes: daa:AKL17_2636 or gva:HMPREF0424_0934

6. Selenomethionine:tRNAMet ligase (AMP-forming), EC 6.1.1.10
   ATP + 2 H+ + Selenomethionine + tRNA(Met) <=> Selenomethionyl-tRNA(Met) + PPi + AMP  (cytosol)
   Genes: gva:HMPREF0424_1256